One subsystem of Path2Models BMID000000140756, a genome-scale metabolic model of Bacteriovorax marinus (strain ATCC BAA-682 / DSM 15412 / SJ): 12 reactions and 13 genes.
The model assigns no subsystems; reactions are grouped by the KEGG pathway of their KEGG reaction, so a group may be only a fragment of its pathway. Arrows are two-way because the pipeline did not curate directions.

1. S-adenosylmethioninamine:spermidine 3-aminopropyltransferase, EC 2.5.1.16, 2.5.1.22
   H(+) + 5'-S-methyl-5'-thioadenosine + spermine(4+) ⇌ spermidine(3+) + S-adenosylmethioninaminium  (intracellular)
   Genes: BMS_2131

2. Propanoyl-CoA:(acceptor) 2,3-oxidoreductase, EC 1.3.8.7, 1.3.99.3
   H(+) + propionyl-CoA(4-) + FAD ⇌ H(+) + FADH2 + acryloyl-CoA(4-)  (intracellular)
   Genes: BMS_3396

3. 3-Hydroxypropionyl-CoA hydro-lyase, EC 4.2.1.116, 4.2.1.17
   H2O + acryloyl-CoA(4-) ⇌ 3-hydroxypropanoyl-CoA(4-)  (intracellular)
   Genes: BMS_1821 or BMS_2000

4. (R)-Pantoate:beta-alanine ligase (AMP-forming), EC 6.3.2.1
   H(+) + diphosphate(3-) + AMP + (R)-pantothenate ⇌ beta-alanine zwitterion + ATP + (R)-pantoate  (intracellular)
   Genes: BMS_0602 or MetaCyc_GJBX_582_MONOMER

5. beta-alanine:2-oxoglutarate aminotransferase, EC 2.6.1.19, 2.6.1.55
   3-oxopropanoate + L-glutamate ⇌ beta-alanine zwitterion + 2-oxoglutarate  (intracellular)
   Genes: BMS_1870 or MetaCyc_GJBX_3209_MONOMER

6. L-aspartate 1-carboxy-lyase (beta-alanine-forming), EC 4.1.1.11, 4.1.1.15
   H(+) + L-aspartate(1-) ⇌ CO(2) + beta-alanine zwitterion  (intracellular)
   Genes: BMS_1542 or MetaCyc_GJBX_1471_MONOMER

7. 3-aminopropanal:NAD+ oxidoreductase, EC 1.2.1.-, 1.2.1.19, 1.2.1.3, 1.2.1.5, 1.2.1.8
   H2O + 3-ammoniopropanal + NAD(+) ⇌ 2 H(+) + NADH(2-) + beta-alanine zwitterion  (intracellular)
   Genes: BMS_0185

8. L-Alanine:3-oxopropanoate aminotransferase, EC 2.6.1.18
   3-oxopropanoate + L-alanine zwitterion ⇌ beta-alanine zwitterion + pyruvate  (intracellular)
   Genes: BMS_1870

9. 4-aminobutanal:NAD+ 1-oxidoreductase, EC 1.2.1.-, 1.2.1.19, 1.2.1.3
   H2O + 4-ammoniobutanal + NAD(+) ⇌ 2 H(+) + NADH(2-) + 4-aminobutanoate  (intracellular)
   Genes: BMS_0185

10. 3-Oxopropanoate:NAD+ oxidoreductase (decarboxylating, CoA-acetylating), EC 1.2.1.-, 1.2.1.18, 1.2.1.27
   CoA + 3-oxopropanoate + NAD(+) ⇌ NADH(2-) + CO(2) + acetyl-CoA(4-)  (intracellular)
   Genes: BMS_0595

11. 3-Oxopropanoate:NADP+ oxidoreductase (decarboxylating, CoA-acetylating), EC 1.2.1.-, 1.2.1.18
   CO(2) + acetyl-CoA(4-) + NADPH ⇌ CoA + 3-oxopropanoate + NADP(+)  (intracellular)
   Genes: BMS_0595 or MetaCyc_GJBX_575_MONOMER

12. 3-hydroxypropanoate:NAD+ oxidoreductase, EC 1.1.1.59
   H(+) + NADH(2-) + 3-oxopropanoate ⇌ NAD(+) + 3-hydroxypropanoate  (intracellular)

Genes: BMS_0185, BMS_2131, BMS_3396, BMS_1821, BMS_2000, BMS_0595, MetaCyc_GJBX_575_MONOMER, BMS_1870, MetaCyc_GJBX_3209_MONOMER, BMS_0602, MetaCyc_GJBX_582_MONOMER, BMS_1542, MetaCyc_GJBX_1471_MONOMER

Subsystem: beta-Alanine metabolism